De Novo Triacylglycerol Biosynthesis TG(15:0/15:0/18:4(6Z,9Z,12Z,15Z)) (SMP0064753, PW065763)

Organism: Mus musculus
Category: Metabolic

Description
A triglyceride (TG, triacylglycerol, TAG, or triacylglyceride) is an ester derived from glycerol and three fatty acids. Triglycerides are the main constituents of body fat in humans and other animals, as well as vegetable fat. They are also present in the blood to enable the bidirectional transference of adipose fat and blood glucose from the liver, and are a major component of human skin oils (Wikipedia). De novo biosynthesis of triglycerides is also known as the phosphatidic acid pathway, and it is mainly associated with the liver and adipose tissue. All membrane-localized enzymes are coloured dark green in the image. First, dihydroxyacetone phosphate (or glycerone phosphate) from glycolysis is used by the cytosolic enzyme glycerol-3-phosphate dehydrogenase [NAD(+)] to synthesize sn-glycerol 3-phosphate. Second, the mitochondrial outer membrane enzyme glycerol-3-phosphate acyltransferase esterifies an acyl-group to the sn-1 position of sn-glycerol 3-phosphate to form 1-acyl-sn-glycerol 3-phosphate (lysophosphatidic acid or LPA). The next three steps are localized to the endoplasmic reticulum membrane. The enzyme 1-acyl-sn-glycerol-3-phosphate acyltransferase converts LPA into phosphatidic acid (1,2-diacyl-sn-glycerol 3-phosphate) by esterifying an acyl-group to the sn-2 position of the glycerol backbone. Next, magnesium-dependent phosphatidate phosphatase catalyzes the conversion of phosphatidic acid into diacylglycerol. Last, the enzyme diacylglycerol O-acyltransferase synthesizes triacylglycerol from diacylglycerol and a fatty acyl-CoA.

Reactions
1. NADH + Dihydroxyacetone phosphate + Hydrogen Ion => NAD + Glycerol 3-phosphate; catalyst: Glycerol-3-phosphate dehydrogenase [NAD(+)], cytoplasmic (Gpd1)
2. Pentadecanoyl-CoA + Glycerol 3-phosphate => Coenzyme A + LPA(15:0/0:0); catalyst: Glycerol-3-phosphate acyltransferase 1, mitochondrial (Gpam)
3. Transport: LPA(15:0/0:0) [Mitochondrial Outer Membrane] => LPA(15:0/0:0) [Endoplasmic Reticulum Membrane]
4. Pentadecanoyl-CoA + LPA(15:0/0:0) => Coenzyme A + PA(15:0/15:0); catalyst: 1-acyl-sn-glycerol-3-phosphate acyltransferase beta (Agpat2)
5. Water + PA(15:0/15:0) => Phosphate + DG(15:0/15:0/0:0); catalyst: Phosphatidate phosphatase LPIN1 (Lpin1)
6. DG(15:0/15:0/0:0) + Stearidonoyl-CoA => Coenzyme A + TG(15:0/15:0/18:4(6Z,9Z,12Z,15Z)); catalyst: Diacylglycerol O-acyltransferase 1 (Dgat1)

Linked pathways
Glycolysis via Dihydroxyacetone phosphate

Proteins
Diacylglycerol O-acyltransferase 1 (Dgat1, Q9Z2A7); Glycerol-3-phosphate acyltransferase 1, mitochondrial (Gpam, Q61586); Phosphatidate phosphatase LPIN1 (Lpin1, Q91ZP3); 1-acyl-sn-glycerol-3-phosphate acyltransferase beta (Agpat2, Q8K3K7); Glycerol-3-phosphate dehydrogenase [NAD(+)], cytoplasmic (Gpd1, P13707)

Metabolites
Coenzyme A; DG(15:0/15:0/0:0); Dihydroxyacetone phosphate; Glycerol 3-phosphate; Hydrogen Ion; LPA(15:0/0:0); NAD; NADH; PA(15:0/15:0); Pentadecanoyl-CoA; Phosphate; Stearidonoyl-CoA; TG(15:0/15:0/18:4(6Z,9Z,12Z,15Z)); Water